KB18 (AGStecher/OMM12-Resource): CMP phosphorylation
Organism: Acutalibacter muris
14 reactions and 2 genes.

1. ATP:2'-deoxy-5-hydroxymethylcytidine-5'-diphosphate phosphotransferase, EC 2.7.4.6
   ATP + 2'-Deoxy-5-hydroxymethylcytidine-5'-diphosphate ⇌ ADP + 2'-Deoxy-5-hydroxymethylcytidine-5'-triphosphate  (cytosol)
   Genes: QQR31734_1
   KEGG R00139; MetaNetX MNXR106405

2. ATP:UDP phosphotransferase, EC 2.7.4.6
   ATP + UDP ⇌ ADP + UTP  (cytosol)
   Genes: QQR31734_1
   KEGG R00156; MetaNetX MNXR101935

3. ATP:GDP phosphotransferase, EC 2.7.4.6
   ATP + GDP ⇌ ADP + GTP  (cytosol)
   Genes: QQR31734_1
   KEGG R00330; MetaNetX MNXR96119

4. ATP:nucleoside-diphosphate phosphotransferase, EC 2.7.4.6
   ATP + NDP ⇌ ADP + NTP  (cytosol)
   Genes: QQR31734_1
   KEGG R00331; MetaNetX MNXR106478

5. ATP:CMP phosphotransferase, EC 2.7.4.22, 2.7.4.14, 2.7.4.5
   H+ + ATP + CMP → ADP + CDP  (cytosol)
   Genes: QQR30527_1
   KEGG R00512; MetaNetX MNXR97047

6. ATP:CDP phosphotransferase, EC 2.7.4.6
   ATP + CDP ⇌ ADP + CTP  (cytosol)
   Genes: QQR31734_1
   KEGG R00570; MetaNetX MNXR101936

7. ATP:IDP phosphotransferase, EC 2.7.4.6
   ATP + IDP ⇌ ADP + ITP  (cytosol)
   Genes: QQR31734_1
   KEGG R00722; MetaNetX MNXR101941

8. ATP:dADP phosphotransferase, EC 2.7.4.6
   ATP + dADP ⇌ ADP + dATP  (cytosol)
   Genes: QQR31734_1
   KEGG R01137; MetaNetX MNXR101940

9. ATP:dCMP phosphotransferase, EC 2.7.4.22, 2.7.4.14, 2.7.4.5
   H+ + ATP + dCMP ⇌ ADP + dCDP  (cytosol)
   Genes: QQR30527_1
   KEGG R01665; MetaNetX MNXR97053

10. ATP:dCDP phosphotransferase, EC 2.7.4.6
   ATP + dCDP ⇌ ADP + dCTP  (cytosol)
   Genes: QQR31734_1
   KEGG R02326; MetaNetX MNXR101939

11. ATP:dGDP phosphotransferase, EC 2.7.4.6
   ATP + dGDP ⇌ ADP + dGTP  (cytosol)
   Genes: QQR31734_1
   KEGG R01857; MetaNetX MNXR96118

12. ATP:dTDP phosphotransferase, EC 2.7.4.6
   ATP + dTDP ⇌ ADP + TTP  (cytosol)
   Genes: QQR31734_1
   KEGG R02093; MetaNetX MNXR101937

13. ATP:dUDP phosphotransferase, EC 2.7.4.6
   ATP + dUDP ⇌ ADP + dUTP  (cytosol)
   Genes: QQR31734_1
   KEGG R02331; MetaNetX MNXR101938

14. ATP:dIDP phosphotransferase, EC 2.7.4.6
   ATP + dIDP ⇌ ADP + dITP  (cytosol)
   Genes: QQR31734_1
   KEGG R03530; MetaNetX MNXR101934

Genes: QQR31734_1, QQR30527_1